Pathway: Fatty acid metabolism - Rhodoluna lacicola
KEGG pathway rla01212
Organism: Rhodoluna lacicola (Prokaryotes > Bacteria > Actinomycetota > Rhodoluna)
The steps and any description are KEGG's general ones. This genome's genes are matched to them by orthology.
Class: Pathway map

beta-Oxidation (module M00087, partly present):
Step 1: Palmitoyl-CoA => trans-Hexadec-2-enoyl-CoA. Palmitoyl-CoA + FAD <=> trans-Hexadec-2-enoyl-CoA + FADH2 (R01279, EC 1.3.3.6). Catalysed by acyl-CoA oxidase: Rhola_00013200.
Step 2: trans-Hexadec-2-enoyl-CoA <=> (S)-3-Hydroxyhexadecanoyl-CoA. Reaction R04738. No gene is listed for this step.
Step 3: (S)-3-Hydroxyhexadecanoyl-CoA <=> 3-Oxopalmitoyl-CoA. Reaction R04737. No gene is listed for this step.
Step 4: 3-Oxopalmitoyl-CoA <=> Tetradecanoyl-CoA + Acetyl-CoA. Tetradecanoyl-CoA + Acetyl-CoA <=> CoA + 3-Oxopalmitoyl-CoA (R03991, EC 2.3.1.16). Catalysed by acetyl-CoA acyltransferase: Rhola_00013190.
Step 5: Tetradecanoyl-CoA => trans-Tetradec-2-enoyl-CoA. Tetradecanoyl-CoA + FAD <=> trans-Tetradec-2-enoyl-CoA + FADH2 (R03990, EC 1.3.3.6). Catalysed by acyl-CoA oxidase: Rhola_00013200.
Step 6: trans-Tetradec-2-enoyl-CoA <=> (S)-3-Hydroxytetradecanoyl-CoA. Reaction R04740. No gene is listed for this step.
Step 7: (S)-3-Hydroxytetradecanoyl-CoA <=> 3-Oxotetradecanoyl-CoA. Reaction R04739. No gene is listed for this step.
Step 8: 3-Oxotetradecanoyl-CoA <=> Lauroyl-CoA + Acetyl-CoA. Lauroyl-CoA + Acetyl-CoA <=> CoA + 3-Oxotetradecanoyl-CoA (R03858, EC 2.3.1.16). Catalysed by acetyl-CoA acyltransferase: Rhola_00013190.
Step 9: Lauroyl-CoA => 2-trans-Dodecenoyl-CoA. Lauroyl-CoA + FAD <=> 2-trans-Dodecenoyl-CoA + FADH2 (R03857, EC 1.3.3.6). Catalysed by acyl-CoA oxidase: Rhola_00013200.
Step 10: 2-trans-Dodecenoyl-CoA <=> (S)-3-Hydroxydodecanoyl-CoA. Reaction R04170. No gene is listed for this step.
Step 11: (S)-3-Hydroxydodecanoyl-CoA <=> 3-Oxododecanoyl-CoA. Reaction R04741. No gene is listed for this step.
Step 12: 3-Oxododecanoyl-CoA <=> Decanoyl-CoA + Acetyl-CoA. Decanoyl-CoA + Acetyl-CoA <=> CoA + 3-Oxododecanoyl-CoA (R04742, EC 2.3.1.16). Catalysed by acetyl-CoA acyltransferase: Rhola_00013190.
Step 13: Decanoyl-CoA => trans-Dec-2-enoyl-CoA. Decanoyl-CoA + FAD <=> trans-Dec-2-enoyl-CoA + FADH2 (R04754, EC 1.3.3.6). Catalysed by acyl-CoA oxidase: Rhola_00013200.
Step 14: trans-Dec-2-enoyl-CoA <=> (S)-Hydroxydecanoyl-CoA. Reaction R04744. No gene is listed for this step.
Step 15: (S)-Hydroxydecanoyl-CoA <=> 3-Oxodecanoyl-CoA. Reaction R04743. No gene is listed for this step.
Step 16: 3-Oxodecanoyl-CoA <=> Octanoyl-CoA + Acetyl-CoA. Octanoyl-CoA + Acetyl-CoA <=> CoA + 3-Oxodecanoyl-CoA (R03778, EC 2.3.1.16). Catalysed by acetyl-CoA acyltransferase: Rhola_00013190.
Step 17: Octanoyl-CoA => trans-Oct-2-enoyl-CoA. Octanoyl-CoA + FAD <=> trans-Oct-2-enoyl-CoA + FADH2 (R03777, EC 1.3.3.6). Catalysed by acyl-CoA oxidase: Rhola_00013200.
Step 18: trans-Oct-2-enoyl-CoA <=> (S)-3-Hydroxyoctanoyl-CoA. Reaction R04746. No gene is listed for this step.
Step 19: (S)-3-Hydroxyoctanoyl-CoA <=> 3-Oxooctanoyl-CoA. Reaction R04745. No gene is listed for this step.
Step 20: 3-Oxooctanoyl-CoA <=> Hexanoyl-CoA + Acetyl-CoA. Hexanoyl-CoA + Acetyl-CoA <=> CoA + 3-Oxooctanoyl-CoA (R04747, EC 2.3.1.16). Catalysed by acetyl-CoA acyltransferase: Rhola_00013190.
Step 21: Hexanoyl-CoA => trans-Hex-2-enoyl-CoA. Hexanoyl-CoA + FAD <=> trans-Hex-2-enoyl-CoA + FADH2 (R04751, EC 1.3.3.6). Catalysed by acyl-CoA oxidase: Rhola_00013200.
Step 22: trans-Hex-2-enoyl-CoA <=> (S)-Hydroxyhexanoyl-CoA. Reaction R04749. No gene is listed for this step.
Step 23: (S)-Hydroxyhexanoyl-CoA <=> 3-Oxohexanoyl-CoA. Reaction R04748. No gene is listed for this step.
Step 24: 3-Oxohexanoyl-CoA <=> Butanoyl-CoA + Acetyl-CoA. Acetyl-CoA + Butanoyl-CoA <=> CoA + 3-Oxohexanoyl-CoA (R01177, EC 2.3.1.16). Catalysed by acetyl-CoA acyltransferase: Rhola_00013190.
Step 25: Butanoyl-CoA <=> Crotonoyl-CoA. Butanoyl-CoA + FAD <=> FADH2 + Crotonoyl-CoA (R01175, EC 1.3.3.6). Catalysed by acyl-CoA oxidase: Rhola_00013200.
Step 26: Crotonoyl-CoA <=> (S)-3-Hydroxybutanoyl-CoA. Reaction R03026. No gene is listed for this step.
Step 27: (S)-3-Hydroxybutanoyl-CoA <=> Acetoacetyl-CoA. Reaction R01975. No gene is listed for this step.
Step 28: Acetoacetyl-CoA <=> Acetyl-CoA. 2 Acetyl-CoA <=> CoA + Acetoacetyl-CoA (R00238, EC 2.3.1.16). Catalysed by acetyl-CoA acyltransferase: Rhola_00013190.

Fatty acid biosynthesis, initiation (module M00082, partly present):
Step 1: Acetyl-CoA => Malonyl-CoA. ATP + Acetyl-CoA + HCO3- <=> ADP + Orthophosphate + Malonyl-CoA (R00742, EC 6.4.1.2). Catalysed by acetyl-CoA/propionyl-CoA/long-chain acyl-CoA carboxylase, biotin carboxylase, biotin carboxyl carrier protein: Rhola_00011390.
Step 2: Malonyl-CoA => Malonyl-[acyl-carrier protein]. Malonyl-CoA + Acyl-carrier protein <=> CoA + Malonyl-[acyl-carrier protein] (R01626, EC 2.3.1.39). Catalysed by [acyl-carrier-protein] S-malonyltransferase: Rhola_00006510.
Step 3: From the substrate of step 1: Acetyl-CoA => Acetyl-[acyl-carrier protein]. Reaction R01624. No gene is listed for this step.
Step 4: Acetyl-[acyl-carrier protein] + Malonyl-[acyl-carrier protein] => Acetoacetyl-[acp]. Acetyl-[acyl-carrier protein] + Malonyl-[acyl-carrier protein] <=> Acetoacetyl-[acp] + CO2 + Acyl-carrier protein (R04355, EC 2.3.1.179). Catalysed by 3-oxoacyl-[acyl-carrier-protein] synthase II: Rhola_00006480.
- Alternative to steps 3-4: Acetyl-CoA + Malonyl-[acyl-carrier protein] => Acetoacetyl-[acp]. Acetyl-CoA + Malonyl-[acyl-carrier protein] <=> Acetoacetyl-[acp] + CoA + CO2 (R10707, EC 2.3.1.180). Catalysed by 3-oxoacyl-[acyl-carrier-protein] synthase III: Rhola_00006500.

Further reactions:
- Acetoacetyl-[acp] => (3R)-3-Hydroxybutanoyl-[acyl-carrier protein]. (3R)-3-Hydroxybutanoyl-[acyl-carrier protein] + NADP+ <=> Acetoacetyl-[acp] + NADPH + H+ (R04533, EC 1.1.1.100). Catalysed by 3-oxoacyl-[acyl-carrier protein] reductase: Rhola_00008000.
- Butyryl-[acp] + Malonyl-[acyl-carrier protein] => 3-Oxohexanoyl-[acp]. Butyryl-[acp] + Malonyl-[acyl-carrier protein] <=> 3-Oxohexanoyl-[acp] + CO2 + Acyl-carrier protein (R04952, EC 2.3.1.179). Catalysed by 3-oxoacyl-[acyl-carrier-protein] synthase II: Rhola_00006480.
- 3-Oxohexanoyl-[acp] => (3R)-3-Hydroxyhexanoyl-[acyl-carrier protein]. (3R)-3-Hydroxyhexanoyl-[acyl-carrier protein] + NADP+ <=> 3-Oxohexanoyl-[acp] + NADPH + H+ (R04953, EC 1.1.1.100). Catalysed by 3-oxoacyl-[acyl-carrier protein] reductase: Rhola_00008000.
- Hexanoyl-[acp] + Malonyl-[acyl-carrier protein] => 3-Oxooctanoyl-[acp]. Hexanoyl-[acp] + Malonyl-[acyl-carrier protein] <=> 3-Oxooctanoyl-[acp] + CO2 + Acyl-carrier protein (R04957, EC 2.3.1.179). Catalysed by 3-oxoacyl-[acyl-carrier-protein] synthase II: Rhola_00006480.
- 3-Oxooctanoyl-[acp] => (3R)-3-Hydroxyoctanoyl-[acyl-carrier protein]. (3R)-3-Hydroxyoctanoyl-[acyl-carrier protein] + NADP+ <=> 3-Oxooctanoyl-[acp] + NADPH + H+ (R04536, EC 1.1.1.100). Catalysed by 3-oxoacyl-[acyl-carrier protein] reductase: Rhola_00008000.
- Octanoyl-[acp] + Malonyl-[acyl-carrier protein] => 3-Oxodecanoyl-[acp]. Octanoyl-[acp] + Malonyl-[acyl-carrier protein] <=> 3-Oxodecanoyl-[acp] + CO2 + Acyl-carrier protein (R04960, EC 2.3.1.179). Catalysed by 3-oxoacyl-[acyl-carrier-protein] synthase II: Rhola_00006480.
- 3-Oxodecanoyl-[acp] => (3R)-3-Hydroxydecanoyl-[acyl-carrier protein]. (3R)-3-Hydroxydecanoyl-[acyl-carrier protein] + NADP+ <=> 3-Oxodecanoyl-[acp] + NADPH (R04534, EC 1.1.1.100). Catalysed by 3-oxoacyl-[acyl-carrier protein] reductase: Rhola_00008000.
- Decanoyl-[acp] + Malonyl-[acyl-carrier protein] => 3-Oxododecanoyl-[acp]. Decanoyl-[acp] + Malonyl-[acyl-carrier protein] <=> 3-Oxododecanoyl-[acp] + CO2 + Acyl-carrier protein (R04963, EC 2.3.1.179). Catalysed by 3-oxoacyl-[acyl-carrier-protein] synthase II: Rhola_00006480.
- 3-Oxododecanoyl-[acp] => (3R)-3-Hydroxydodecanoyl-[acyl-carrier protein]. (3R)-3-Hydroxydodecanoyl-[acyl-carrier protein] + NADP+ <=> 3-Oxododecanoyl-[acp] + NADPH + H+ (R04964, EC 1.1.1.100). Catalysed by 3-oxoacyl-[acyl-carrier protein] reductase: Rhola_00008000.
- Dodecanoyl-[acyl-carrier protein] + Malonyl-[acyl-carrier protein] => 3-Oxotetradecanoyl-[acp]. Dodecanoyl-[acyl-carrier protein] + Malonyl-[acyl-carrier protein] <=> 3-Oxotetradecanoyl-[acp] + CO2 + Acyl-carrier protein (R04726, EC 2.3.1.179). Catalysed by 3-oxoacyl-[acyl-carrier-protein] synthase II: Rhola_00006480.
- 3-Oxotetradecanoyl-[acp] => (3R)-3-Hydroxytetradecanoyl-[acyl-carrier protein]. (3R)-3-Hydroxytetradecanoyl-[acyl-carrier protein] + NADP+ <=> 3-Oxotetradecanoyl-[acp] + NADPH + H+ (R04566, EC 1.1.1.100). Catalysed by 3-oxoacyl-[acyl-carrier protein] reductase: Rhola_00008000.
- Tetradecanoyl-[acp] + Malonyl-[acyl-carrier protein] => 3-Oxohexadecanoyl-[acp]. Tetradecanoyl-[acp] + Malonyl-[acyl-carrier protein] <=> 3-Oxohexadecanoyl-[acp] + CO2 + Acyl-carrier protein (R04968, EC 2.3.1.179). Catalysed by 3-oxoacyl-[acyl-carrier-protein] synthase II: Rhola_00006480.
- 3-Oxohexadecanoyl-[acp] => (3R)-3-Hydroxypalmitoyl-[acyl-carrier protein]. (3R)-3-Hydroxypalmitoyl-[acyl-carrier protein] + NADP+ <=> 3-Oxohexadecanoyl-[acp] + NADPH + H+ (R04543, EC 1.1.1.100). Catalysed by 3-oxoacyl-[acyl-carrier protein] reductase: Rhola_00008000.
- (6Z,9Z,12Z,15Z,18Z,21Z)-Tetracosahexaenoyl-CoA => (2E,6Z,9Z,12Z,15Z,18Z,21Z)-Tetracosaheptaenoyl-CoA. (6Z,9Z,12Z,15Z,18Z,21Z)-Tetracosahexaenoyl-CoA + Oxygen <=> (2E,6Z,9Z,12Z,15Z,18Z,21Z)-Tetracosaheptaenoyl-CoA + Hydrogen peroxide (R07934, EC 1.3.3.6). Catalysed by acyl-CoA oxidase: Rhola_00013200.
- (6Z,9Z,12Z,15Z,18Z)-Tetracosapentaenoyl-CoA => (2E,6Z,9Z,12Z,15Z,18Z)-Tetracosahexaenoyl-CoA. (6Z,9Z,12Z,15Z,18Z)-Tetracosapentaenoyl-CoA + Oxygen <=> (2E,6Z,9Z,12Z,15Z,18Z)-Tetracosahexaenoyl-CoA + Hydrogen peroxide (R07950, EC 1.3.3.6). Catalysed by acyl-CoA oxidase: Rhola_00013200.
- Hexadecanoic acid => Palmitoyl-CoA. ATP + Hexadecanoic acid + CoA <=> AMP + Palmitoyl-CoA + Diphosphate (R01280, EC 6.2.1.3). Catalysed by long-chain-fatty-acid---CoA ligase: Rhola_00008770.
- Hexadecanoyl-[acp] => 3-Oxostearoyl-[acp]. Hexadecanoyl-[acp] + Malonyl-[acyl-carrier protein] <=> 3-Oxostearoyl-[acp] + Acyl-carrier protein + CO2 (R07762, EC 2.3.1.179). Catalysed by 3-oxoacyl-[acyl-carrier-protein] synthase II: Rhola_00006480.
- 3-Oxostearoyl-[acp] => (3R)-3-Hydroxyoctadecanoyl-[acyl-carrier protein]. 3-Oxostearoyl-[acp] + NADPH + H+ <=> (3R)-3-Hydroxyoctadecanoyl-[acyl-carrier protein] + NADP+ (R07763, EC 1.1.1.100). Catalysed by 3-oxoacyl-[acyl-carrier protein] reductase: Rhola_00008000.

Modules complete in this genome:
- beta-Oxidation, acyl-CoA synthesis (M00086)
